Cardiolipin Biosynthesis CL(18:1(9Z)/20:2(11Z,14Z)/20:4(5Z,8Z,11Z,14Z)/18:1(9Z)) (SMP0292712)

Organism: Mus musculus
Category: Metabolite Pathway / Metabolic

Description:
Cardiolipin (CL) is an important component of the inner mitochondrial membrane where it constitutes about 20% of the total lipid composition. It is essential for the optimal function of numerous enzymes that are involved in mitochondrial energy metabolism (Wikipedia). Cardiolipin biosynthesis occurs mainly in the mitochondria, but there also exists an alternative synthesis route for CDP-diacylglycerol that takes place in the endoplasmic reticulum. This second route may supplement this pathway. All membrane-localized enzymes are coloured dark green in the image. First, dihydroxyacetone phosphate (or glycerone phosphate) from glycolysis is used by the cytosolic enzyme glycerol-3-phosphate dehydrogenase [NAD(+)] to synthesize sn-glycerol 3-phosphate. Second, the mitochondrial outer membrane enzyme glycerol-3-phosphate acyltransferase esterifies an acyl-group to the sn-1 position of sn-glycerol 3-phosphate to form 1-acyl-sn-glycerol 3-phosphate (lysophosphatidic acid or LPA). Third, the enzyme 1-acyl-sn-glycerol-3-phosphate acyltransferase converts LPA into phosphatidic acid (PA or 1,2-diacyl-sn-glycerol 3-phosphate) by esterifying an acyl-group to the sn-2 position of the glycerol backbone. PA is then transferred to the inner mitochondrial membrane to continue cardiolipin synthesis. Fourth, magnesium-dependent phosphatidate cytidylyltransferase catalyzes the conversion of PA into CDP-diacylglycerol. Fifth, CDP-diacylglycerol--glycerol-3-phosphate 3-phosphatidyltransferase synthesizes phosphatidylglycerophosphate (PGP). Sixth, phosphatidylglycerophosphatase and protein-tyrosine phosphatase dephosphorylates PGP to form phosphatidylglycerol (PG). Last, cardiolipin synthase catalyzes the synthesis of cardiolipin by transferring a phosphatidyl group from a second CDP-diacylglycerol to PG. It requires a divalent metal cation cofactor.

Proteins:
Glycerol-3-phosphate dehydrogenase [NAD(+)], cytoplasmic (Gpd1, P13707); Glycerol-3-phosphate dehydrogenase [NAD(+)], cytoplasmic (Gpd1, Q5DTS5); 1-Acyl-sn-glycerol-3-phosphate acyltransferase epsilon (Agpat5, Q9D1E8); 1-acyl-sn-glycerol-3-phosphate acyltransferase epsilon (Agpat5, Q8CGN6); Phosphatidate cytidylyltransferase 2 (Cds2, Q99L43); Phosphatidate cytidylyltransferase 2 (Cds2, Q6NSU1); CDP-diacylglycerol--glycerol-3-phosphate 3-phosphatidyltransferase, mitochondrial (Pgs1, Q8BHF7); CDP-diacylglycerol--glycerol-3-phosphate 3-phosphatidyltransferase, mitochondrial (Pgs1, Q8R4R7); Phosphatidylglycerophosphatase and protein-tyrosine phosphatase 1 (Ptpmt1, Q66GT5); Phosphatidylglycerophosphatase and protein-tyrosine phosphatase 1 (Ptpmt1, Q9D622); Glycerol-3-phosphate acyltransferase; Cardiolipin synthase

Genes in the diagram:
Gpam, Crls1

Metabolites:
CDP-DG(20:4(5Z,8Z,11Z,14Z)/18:1(9Z)); Coenzyme A; Cytidine monophosphate; Cytidine triphosphate; Dihydroxyacetone phosphate; Eicosadienoyl-CoA; Glycerol 3-phosphate; Hydrogen Ion; LysoPA(18:1(9Z)/0:0); NAD; NADH; Oleoyl-CoA; PA(18:1(9Z)/20:2(11Z,14Z)); PG(16:0/16:0); Phosphate; Pyrophosphate; Water

Reactions among these elements:
1. Dihydroxyacetone phosphate + NADH => Glycerol 3-phosphate + NAD; catalysed by Glycerol-3-phosphate dehydrogenase [NAD(+)], cytoplasmic (Gpd1)
2. Oleoyl-CoA + Glycerol 3-phosphate => Coenzyme A + LysoPA(18:1(9Z)/0:0); catalysed by Glycerol-3-phosphate acyltransferase (Gpam), glycerol-3-phosphate acyltransferase
3. LysoPA(18:1(9Z)/0:0) + Eicosadienoyl-CoA => Coenzyme A + PA(18:1(9Z)/20:2(11Z,14Z)); catalysed by 1-Acyl-sn-glycerol-3-phosphate acyltransferase epsilon

References:
PMID 3027100, PMID 3755721, PMID 3015943, PMID 1721057, PMID 16682971, PMID 16141072